One subsystem of iCN718 strain model 509170.6, a genome-scale metabolic model of Acinetobacter baumannii strain 509170.6: 4 reactions and 12 genes.

1. Acetyl-CoA carboxylase, EC 6.4.1.2
   Acetyl-CoA + ATP C10H12N5O13P3 + Bicarbonate -> ADP C10H12N5O10P2 + H+ + Malonyl CoA C24H33N7O19P3S + Phosphate  (cytosol)
   Genes: (ABAYE0614 or ABAYE1537 or ABAYE1538 or ABAYE3153) and (ABAYE1537 or ABAYE2438)

2. Malonyl-CoA-ACP transacylase, EC 2.3.1.-, 2.3.1.0, 2.3.1.39
   Acyl carrier protein + Malonyl CoA C24H33N7O19P3S -> CoA + Malonyl-[acyl-carrier protein]  (cytosol)
   Genes: ABAYE2993

3. Acetyl-CoA ACP transacylase, EC 2.3.1.-, 2.3.1.179, 2.3.1.180
   Acyl carrier protein + Acetyl-CoA -> Acetyl-ACP + CoA  (cytosol)
   Genes: ABAYE2562

4. PPACO
   Acyl carrier protein + Propanoyl-CoA -> CoA + Propanoyl-ACP  (cytosol)
   Genes: ABAYE1514 or (ABAYE2992 and ABAYE3250 and ABAYE2951 and ABAYE2562 and ABAYE1586)

Subsystem: Fatty acid biosynthesis